A KEGG organism pathway
Organism: Phytohabitans suffuscus (Prokaryotes > Bacteria > Actinomycetota > Phytohabitans) (part 2 of 3)
Derived from the reference map by orthology, which does not show that the pathway is active here.

Reaction sequence 23
2) Prephenate <=> Phenylpyruvate. Prephenate <=> Phenylpyruvate + H2O + CO2 (R01373, EC 4.2.1.51). Catalysed by prephenate dehydratase: Psuf_033230.
3) Phenylpyruvate <=> L-Phenylalanine. L-Phenylalanine + 2-Oxoglutarate <=> Phenylpyruvate + L-Glutamate (R00694, EC 2.6.1.1, 2.6.1.9). Catalysed by aspartate aminotransferase: Psuf_069230; histidinol-phosphate aminotransferase: pat, hisC.

Reaction sequence 24 (genes listed for only part of it)
1) dTDP-4-oxo-6-deoxy-D-glucose <=> dTDP-3,4-dioxo-2,6-dideoxy-D-glucose. dTDP-4-oxo-6-deoxy-D-glucose <=> dTDP-3,4-dioxo-2,6-dideoxy-D-glucose + H2O (R05518, EC 4.2.1.159). Catalysed by dTDP-4-dehydro-6-deoxy-alpha-D-glucopyranose 2,3-dehydratase: Psuf_058320, Psuf_058570.
2) dTDP-3,4-dioxo-2,6-dideoxy-D-glucose <=> dTDP-4-oxo-2,6-dideoxy-D-allose. dTDP-3,4-dioxo-2,6-dideoxy-D-glucose + NADPH + H+ <=> dTDP-4-oxo-2,6-dideoxy-D-allose + NADP+ (R11051, EC 1.1.1.-). Catalysed by NDP-hexose C3-ketoreductase / dTDP-4-oxo-2-deoxy-alpha-D-pentos-2-ene 2,3-reductase: Psuf_058590.
3) dTDP-4-oxo-2,6-dideoxy-D-allose <=> dTDP-4-oxo-2,6-dideoxy-L-mannose. Reaction R06433. No gene is listed for this step.
4) dTDP-4-oxo-2,6-dideoxy-L-mannose <=> dTDP-3-O-methyl-4-oxo-2,6-dideoxy-L-mannose. S-Adenosyl-L-methionine + dTDP-4-oxo-2,6-dideoxy-L-mannose <=> S-Adenosyl-L-homocysteine + dTDP-3-O-methyl-4-oxo-2,6-dideoxy-L-mannose (R11041, EC 2.1.1.-). Catalysed by 3-O-methyltransferase: Psuf_058580.
5) dTDP-3-O-methyl-4-oxo-2,6-dideoxy-L-mannose <=> dTDP-L-oleandrose. Reaction R11042. No gene is listed for this step.

Reaction sequence 25 (genes listed for only part of it)
1) L-Glutamate + L-Cysteine => gamma-L-Glutamyl-L-cysteine. ATP + L-Glutamate + L-Cysteine <=> ADP + Orthophosphate + gamma-L-Glutamyl-L-cysteine (R00894, EC 6.3.2.2). Catalysed by glutamate---cysteine ligase: Psuf_014110, gshA (Psuf_077010).
2) New starting compound: L-Histidine => Hercynine. L-Histidine + 3 S-Adenosyl-L-methionine + H+ <=> Hercynine + 3 S-Adenosyl-L-homocysteine (R01169, EC 2.1.1.44). Catalysed by L-histidine Nalpha-methyltransferase: egtD (Psuf_076980).
3) gamma-L-Glutamyl-L-cysteine + Hercynine => gamma-L-Glutamyl-S-(hercyn-2-yl)-L-cysteine S-oxide. Hercynine + gamma-L-Glutamyl-L-cysteine + Oxygen <=> gamma-L-Glutamyl-S-(hercyn-2-yl)-L-cysteine S-oxide + H2O (R11013, EC 1.14.99.50). Catalysed by gamma-glutamyl hercynylcysteine S-oxide synthase: egtB (Psuf_077000).
4) gamma-L-Glutamyl-S-(hercyn-2-yl)-L-cysteine S-oxide => S-(Hercyn-2-yl)-L-cysteine S-oxide. gamma-L-Glutamyl-S-(hercyn-2-yl)-L-cysteine S-oxide + H2O <=> S-(Hercyn-2-yl)-L-cysteine S-oxide + L-Glutamate (R11021, EC 3.5.1.118). Catalysed by gamma-glutamyl hercynylcysteine S-oxide hydrolase: egtC (Psuf_076990).
5) S-(Hercyn-2-yl)-L-cysteine S-oxide => Ergothioneine. Reaction R11023. No gene is listed for this step.

Reaction sequence 26 (genes listed for only part of it)
1) dTDP-4-oxo-6-deoxy-D-glucose <=> dTDP-4-amino-4,6-dideoxy-D-glucose. Reaction R02773. No gene is listed for this step.
2) dTDP-4-amino-4,6-dideoxy-D-glucose <=> dTDP-3-oxo-4,6-dideoxy-D-glucose. Reaction R08583. No gene is listed for this step.
3) dTDP-3-oxo-4,6-dideoxy-D-glucose <=> dTDP-3-amino-3,4,6-trideoxy-D-glucose. dTDP-3-oxo-4,6-dideoxy-D-glucose + L-Glutamate <=> dTDP-3-amino-3,4,6-trideoxy-D-glucose + 2-Oxoglutarate (R06426, EC 2.6.1.106). Catalysed by dTDP-3-amino-2,3,6-trideoxy-4-keto-D-glucose/dTDP-3-amino-3,4,6-trideoxy-alpha-D-glucose/dTDP-2,6-dideoxy-D-kanosamine transaminase: gnnB (Psuf_016700), Psuf_058220.
4) dTDP-3-amino-3,4,6-trideoxy-D-glucose <=> dTDP-D-desosamine. dTDP-3-amino-3,4,6-trideoxy-D-glucose + 2 S-Adenosyl-L-methionine <=> dTDP-D-desosamine + 2 S-Adenosyl-L-homocysteine (R06427, EC 2.1.1.234). Catalysed by dTDP-3-amino-3,4,6-trideoxy-alpha-D-glucopyranose N,N-dimethyltransferase: Psuf_058140, Psuf_058430.

Reaction sequence 27 (genes listed for only part of it)
1) L-Aspartate 4-semialdehyde => 2-Amino-4,5-dihydroxy-6-oxo-7-(phosphooxy)heptanoate. 2-Amino-4,5-dihydroxy-6-oxo-7-(phosphooxy)heptanoate <=> Glycerone phosphate + L-Aspartate 4-semialdehyde (R10673, EC 4.1.2.56). Catalysed by 2-amino-4,5-dihydroxy-6-oxo-7-(phosphooxy)heptanoate synthase: Psuf_020560, Psuf_091150.
2) 2-Amino-4,5-dihydroxy-6-oxo-7-(phosphooxy)heptanoate <=> 3-Amino-4-hydroxybenzoate. 2-Amino-4,5-dihydroxy-6-oxo-7-(phosphooxy)heptanoate <=> 3-Amino-4-hydroxybenzoate + Orthophosphate + 2 H2O (R10469, EC 4.1.99.20). Catalysed by 3-amino-4-hydroxybenzoic acid synthase: Psuf_020550, Psuf_091140.
3) 3-Amino-4-hydroxybenzoate <=> Grixazone B. Reaction R10720. No gene is listed for this step.

Reaction sequence 28 (genes listed for only part of it)
1) Lycopene <=> gamma-Carotene (R05341, EC 5.5.1.19). Catalysed by lycopene beta-cyclase: Psuf_068570.
2) gamma-Carotene <=> beta-Carotene (R03824, EC 5.5.1.19). Catalysed by lycopene beta-cyclase: Psuf_068570.
3) beta-Carotene <=> beta-Cryptoxanthin. Reaction R07558. No gene is listed for this step.
4) beta-Cryptoxanthin <=> Zeaxanthin. Reaction R07559. No gene is listed for this step.

Further reactions
- 3-Oxo-OPC8-CoA <=> OPC6-CoA. OPC6-CoA + Acetyl-CoA <=> CoA + 3-Oxo-OPC8-CoA (R07891, EC 2.3.1.16). Catalysed by acetyl-CoA acyltransferase: atoB_2, Psuf_010940, fadA_1, fadA_2, fadA_3.
- 3-Oxo-OPC6-CoA <=> OPC4-CoA. OPC4-CoA + Acetyl-CoA <=> CoA + 3-Oxo-OPC6-CoA (R07895, EC 2.3.1.16). Catalysed by acetyl-CoA acyltransferase: atoB_2, Psuf_010940, fadA_1, fadA_2, fadA_3.
- 3-Oxo-OPC4-CoA <=> (+)-7-Isojasmonic acid CoA. (+)-7-Isojasmonic acid CoA + Acetyl-CoA <=> CoA + 3-Oxo-OPC4-CoA (R07899, EC 2.3.1.16). Catalysed by acetyl-CoA acyltransferase: atoB_2, Psuf_010940, fadA_1, fadA_2, fadA_3.
- trans-Anhydromevalonate 5-phosphate <=> Isopentenyl phosphate. trans-Anhydromevalonate 5-phosphate <=> Isopentenyl phosphate + CO2 (R12895, EC 4.1.1.126). Catalysed by flavin prenyltransferase: ubiX.
- Chorismate <=> 2-Amino-2-deoxyisochorismate. 2-Amino-2-deoxyisochorismate + L-Glutamate <=> Chorismate + L-Glutamine (R08956, EC 2.6.1.86). Catalysed by 2-amino-4-deoxychorismate synthase: phzE1_1 (Psuf_006100), phzE1_2 (Psuf_020570), phzE1_3 (Psuf_091170).
- 2-Amino-2-deoxyisochorismate <=> (5S,6S)-6-Amino-5-hydroxycyclohexa-1,3-diene-1-carboxylate. 2-Amino-2-deoxyisochorismate + H2O <=> (5S,6S)-6-Amino-5-hydroxycyclohexa-1,3-diene-1-carboxylate + Pyruvate (R11463, EC 3.3.2.15). Catalysed by trans-2,3-dihydro-3-hydroxyanthranilic acid synthase: Psuf_020500, Psuf_091090.
- (5S,6S)-6-Amino-5-hydroxycyclohexa-1,3-diene-1-carboxylate <=> (1R,6S)-6-Amino-5-oxocyclohex-2-ene-1-carboxylate (R09707, EC 5.3.3.17). Catalysed by trans-2,3-dihydro-3-hydroxyanthranilate isomerase: Psuf_027140.
- Chorismate <=> Isochorismate (R01717, EC 5.4.4.2). Catalysed by isochorismate synthase: Psuf_021180.
- (1R,6R)-6-Hydroxy-2-succinylcyclohexa-2,4-diene-1-carboxylate <=> 2-Succinylbenzoate. 2-Succinylbenzoate + H2O <=> (1R,6R)-6-Hydroxy-2-succinylcyclohexa-2,4-diene-1-carboxylate (R04031, EC 4.2.1.113). Catalysed by o-succinylbenzoate synthase: menC (Psuf_013680).
- 2-Phosphoglycolate <=> Glycolate. 2-Phosphoglycolate + H2O <=> Glycolate + Orthophosphate (R01334, EC 3.1.3.18). Catalysed by phosphoglycolate phosphatase: Psuf_017090, Psuf_037810, Psuf_059740.
- Glycolate + Oxygen <=> Glyoxylate + Hydrogen peroxide (R00475, EC 1.1.3.15). Catalysed by glycolate dehydrogenase FAD-linked subunit: Psuf_028420, glcD (Psuf_036720); glycolate dehydrogenase FAD-binding subunit: Psuf_036030, Psuf_036710; glycolate dehydrogenase iron-sulfur subunit: glcF (Psuf_036700).
- Glyoxylate + L-Glutamate <=> 2-Oxoglutarate + Glycine. Glycine + 2-Oxoglutarate <=> Glyoxylate + L-Glutamate (R00372, EC 2.6.1.-). Catalysed by 2-aminoadipate transaminase: avtA (Psuf_032480), Psuf_033550.
- Glycine <=> L-Serine. 5,10-Methylenetetrahydrofolate + Glycine + H2O <=> Tetrahydrofolate + L-Serine (R00945, EC 2.1.2.1). Catalysed by glycine hydroxymethyltransferase: glyA_1 (Psuf_019700), glyA_2 (Psuf_047900).
- Glycine <=> Ammonia. Glycine + Tetrahydrofolate + NAD+ <=> 5,10-Methylenetetrahydrofolate + Ammonia + CO2 + NADH + H+ (R01221, EC 1.4.1.27). Catalysed by glycine cleavage system P protein (glycine dehydrogenase): gcvP (Psuf_087600); dihydrolipoyl dehydrogenase: Psuf_013520, pdhD_2 (Psuf_088530); glycine cleavage system T protein (aminomethyltransferase): Psuf_013470; glycine cleavage system H protein: gcvH (Psuf_087660).
- L-Proline <=> L-Prolyl-[pcp]. L-Proline + Peptidyl-carrier protein + ATP <=> L-Prolyl-[pcp] + AMP + Diphosphate (R06746, EC 6.2.1.53). Catalysed by L-proline---[L-prolyl-carrier protein] ligase: Psuf_005010, Psuf_018720.
- L-Prolyl-[pcp] <=> Pyrrole-2-carbonyl-[pcp]. L-Prolyl-[pcp] + 2 Electron-transferring flavoprotein <=> Pyrrole-2-carbonyl-[pcp] + 2 Reduced electron-transferring flavoprotein (R06747, EC 1.3.8.14). Catalysed by L-prolyl-PCP dehydrogenase: Psuf_018910.
- Demethylmenaquinol <=> Menaquinol. Demethylmenaquinol + S-Adenosyl-L-methionine <=> Menaquinol + S-Adenosyl-L-homocysteine (R09736, EC 2.1.1.163). Catalysed by demethylmenaquinone methyltransferase / 2-methoxy-6-polyprenyl-1,4-benzoquinol methylase: menG.
- D-Fructose 6-phosphate <=> D-Mannose 6-phosphate. D-Mannose 6-phosphate <=> D-Fructose 6-phosphate (R00772, EC 5.3.1.8). Catalysed by mannose-6-phosphate isomerase: manA_1 (Psuf_012170), Psuf_023590, manA_2 (Psuf_083340); glucose/mannose-6-phosphate isomerase: Psuf_023610.
- D-Mannose 6-phosphate <=> D-Mannose 1-phosphate (R01818, EC 5.4.2.8). Catalysed by phosphomannomutase: Psuf_025810.
- D-Mannose 1-phosphate <=> GDP-mannose. GTP + D-Mannose 1-phosphate <=> Diphosphate + GDP-mannose (R00885, EC 2.7.7.13). Catalysed by mannose-1-phosphate guanylyltransferase: Psuf_092520; mannose-1-phosphate guanylyltransferase: Psuf_024100.
- Tetracycline <=> Chlortetracycline. Tetracycline + FADH2 + Cl- + Oxygen + H+ <=> Chlortetracycline + FAD + 2 H2O (R11478, EC 1.14.19.49). Catalysed by tetracycline 7-halogenase / FADH2 O2-dependent halogenase: prnC (Psuf_005050), Psuf_005170.
- Anthraniloyl-CoA <=> 2-Methylquinolin-4-ol. Anthraniloyl-CoA + 2 Malonyl-CoA <=> 2-Methylquinolin-4-ol + 3 CO2 + 3 CoA (R12049, EC 2.3.1.-). Catalysed by acyl carrier protein: acpM (Psuf_005190), acpP (Psuf_014570), Psuf_016270, Psuf_059560, Psuf_064590, Psuf_064660, Psuf_091000, Psuf_092920.
- Indoleglycerol phosphate <=> Indole. Indoleglycerol phosphate <=> Indole + D-Glyceraldehyde 3-phosphate (R02340, EC 4.2.1.20). Catalysed by tryptophan synthase alpha chain: trpA; tryptophan synthase beta chain: trpB.
- L-Methionine <=> S-Adenosyl-L-methionine. Orthophosphate + Diphosphate + S-Adenosyl-L-methionine <=> ATP + L-Methionine + H2O (R00177, EC 2.5.1.6). Catalysed by S-adenosylmethionine synthetase: metK_1 (Psuf_006060), metK_2 (Psuf_063910), metK_3 (Psuf_082870).
- L-4-Hydroxyphenylglycine + L-Arginine + L-Serine <=> Nocardicin G. 5 ATP + 3 L-4-Hydroxyphenylglycine + L-Arginine + L-Serine + H2O <=> 5 AMP + 5 Diphosphate + Nocardicin G + L-4-Hydroxyphenylglycyl-L-arginine (R10880). Catalysed by MbtH protein: Psuf_065500, Psuf_070530, mbtH (Psuf_092880).
- O-Phospho-L-serine <=> N-[(2S)-2-Amino-2-carboxyethyl]-L-glutamate. O-Phospho-L-serine + L-Glutamate <=> N-[(2S)-2-Amino-2-carboxyethyl]-L-glutamate + Orthophosphate (R11705, EC 2.5.1.140). Catalysed by N-(2-amino-2-carboxyethyl)-L-glutamate synthase: Psuf_070540, Psuf_092900.
- 2-[(L-Alanin-3-ylcarbamoyl)methyl]-2-hydroxybutanedioate <=> 2-[(2-Aminoethylcarbamoyl)methyl]-2-hydroxybutanedioate. 2-[(L-Alanin-3-ylcarbamoyl)methyl]-2-hydroxybutanedioate <=> 2-[(2-Aminoethylcarbamoyl)methyl]-2-hydroxybutanedioate + CO2 (R12309, EC 4.1.1.117). Catalysed by 2-[(L-alanin-3-ylcarbamoyl)methyl]-2-hydroxybutanedioate decarboxylase: sbnH (Psuf_079620).
- dTDP-3,4-dioxo-2,6-dideoxy-D-glucose <=> dTDP-3-amino-2,3,6-trideoxy-4-keto-D-glucose. dTDP-3,4-dioxo-2,6-dideoxy-D-glucose + L-Glutamate <=> dTDP-3-amino-2,3,6-trideoxy-4-keto-D-glucose + 2-Oxoglutarate (R06631, EC 2.6.1.-). Catalysed by dTDP-3-amino-2,3,6-trideoxy-4-keto-D-glucose/dTDP-3-amino-3,4,6-trideoxy-alpha-D-glucose/dTDP-2,6-dideoxy-D-kanosamine transaminase: gnnB, Psuf_058220.
- 2-Hydroxy-5-methyl-1-naphthoate <=> 2,7-Dihydroxy-5-methyl-1-naphthoate. 2-Hydroxy-5-methyl-1-naphthoate + 2 Reduced ferredoxin + 2 H+ + Oxygen <=> 2,7-Dihydroxy-5-methyl-1-naphthoate + 2 Oxidized ferredoxin + H2O (R10796, EC 1.14.15.31). Catalysed by 2-hydroxy-5-methyl-1-naphthoate 7-hydroxylase: Psuf_070200.
- (S)-beta-Tyrosyl-[pcp] <=> (S)-3-Chloro-beta-tyrosyl-[pcp]. (S)-beta-Tyrosyl-[pcp] + FADH2 + Cl- + Oxygen + H+ <=> (S)-3-Chloro-beta-tyrosyl-[pcp] + FAD + 2 H2O (R11368, EC 1.14.19.-). Catalysed by flavin reductase: Psuf_058020, Psuf_070020.
- Monodechloroaminopyrrolnitrin <=> Aminopyrrolnitrin. Monodechloroaminopyrrolnitrin + FADH2 + Cl- + Oxygen + H+ <=> Aminopyrrolnitrin + FAD + 2 H2O (R11106, EC 1.14.19.-). Catalysed by tetracycline 7-halogenase / FADH2 O2-dependent halogenase: prnC, Psuf_005170.
- dTDP-3-oxo-2,6-dideoxy-D-glucose <=> dTDP-2,6-dideoxy-D-kanosamine (R08928). Catalysed by dTDP-3-amino-2,3,6-trideoxy-4-keto-D-glucose/dTDP-3-amino-3,4,6-trideoxy-alpha-D-glucose/dTDP-2,6-dideoxy-D-kanosamine transaminase: gnnB, Psuf_058220.
- delta-Carotene <=> alpha-Carotene (R06962, EC 5.5.1.19). Catalysed by lycopene beta-cyclase: Psuf_068570.
- (S)-beta-Tyrosyl-[pcp] <=> 3-(4-Hydroxyphenyl)-3-oxopropanoyl-[pcp] (R11369). Catalysed by PLP-dependent transaminase: Psuf_070300.
- Malonyl-CoA <=> 6-Methylsalicylate. Acetyl-CoA + 3 Malonyl-CoA + NADPH + H+ <=> 6-Methylsalicylate + 4 CoA + 3 CO2 + NADP+ + H2O (R07253, EC 2.3.1.165). Catalysed by 6-methylsalicylic acid synthase: ppsA (Psuf_000690).
- (R)-2-Aza-beta-tyrosyl-[pcp] <=> (R)-2-Aza-3-chloro-beta-tyrosyl-[pcp]. (R)-2-Aza-beta-tyrosyl-[pcp] + FADH2 + Cl- + Oxygen + H+ <=> (R)-2-Aza-3-chloro-beta-tyrosyl-[pcp] + FAD + 2 H2O (R11393, EC 1.14.19.-). Catalysed by flavin reductase: Psuf_058020, Psuf_070020.
- Fe-coproporphyrin III <=> Heme. Fe-coproporphyrin III + 2 Hydrogen peroxide <=> Heme + 2 CO2 + 4 H2O (R11522, EC 1.3.98.5). Catalysed by hydrogen peroxide-dependent heme synthase: Psuf_052070.
- N5-Citryl-D-ornithine + Citrate <=> Staphyloferrin A. N5-Citryl-D-ornithine + Citrate + ATP <=> Staphyloferrin A + AMP + Diphosphate (R12354, EC 6.3.2.57). Catalysed by staphyloferrin A synthase: Psuf_079590.
- L-Arogenate <=> L-Phenylalanine. L-Arogenate <=> L-Phenylalanine + H2O + CO2 (R00691, EC 4.2.1.51). Catalysed by prephenate dehydratase: Psuf_033230.
- trans,trans-Farnesyl diphosphate <=> (1E,4S,5E,7R)-Germacra-1(10),5-dien-11-ol. trans,trans-Farnesyl diphosphate + H2O <=> (1E,4S,5E,7R)-Germacra-1(10),5-dien-11-ol + Diphosphate (R07647, EC 4.2.3.22). Catalysed by germacradienol/geosmin synthase: cyc2 (Psuf_085020).
- (1E,4S,5E,7R)-Germacra-1(10),5-dien-11-ol <=> Geosmin. (1E,4S,5E,7R)-Germacra-1(10),5-dien-11-ol + H2O <=> Geosmin + Acetone (R09487, EC 4.1.99.16). Catalysed by germacradienol/geosmin synthase: cyc2.
- Acyl-carrier protein + Malonyl-CoA <=> Malonyl-[acyl-carrier protein]. Malonyl-CoA + Acyl-carrier protein <=> CoA + Malonyl-[acyl-carrier protein] (R01626, EC 2.3.1.39). Catalysed by [acyl-carrier-protein] S-malonyltransferase: Psuf_000540, Psuf_014550, Psuf_016370, Psuf_016540, Psuf_016630, Psuf_066750, Psuf_066830.
- Ultra-long-chain mono-unsaturated trans-2-enoyl-[acyl-carrier protein] <=> Ultra-long-chain mono-unsaturated acyl-[acyl-carrier protein]. Ultra-long-chain mono-unsaturated acyl-[acyl-carrier protein] + NAD+ <=> Ultra-long-chain mono-unsaturated trans-2-enoyl-[acyl-carrier protein] + NADH + H+ (R13269, EC 1.3.1.118). Catalysed by meromycolic acid enoyl-[acyl-carrier protein] reductase: Psuf_006810.
- Ultra-long-chain di-unsaturated trans-2-enoyl-[acyl-carrier protein] <=> Ultra-long-chain di-unsaturated acyl-[acyl-carrier protein]. Ultra-long-chain di-unsaturated acyl-[acyl-carrier protein] + NAD+ <=> Ultra-long-chain di-unsaturated trans-2-enoyl-[acyl-carrier protein] + NADH + H+ (R13273, EC 1.3.1.118). Catalysed by meromycolic acid enoyl-[acyl-carrier protein] reductase: Psuf_006810.
- Malonyl-CoA <=> 3,5-Dihydroxyphenylacetyl-CoA. 4 Malonyl-CoA <=> 3,5-Dihydroxyphenylacetyl-CoA + 3 CoA + 4 CO2 + H2O (R06625, EC 2.3.1.246). Catalysed by 3,5-dihydroxyphenylacetyl-CoA synthase: Psuf_070250; isomerase DpgB: Psuf_070240.
- Acetyl-CoA <=> Malonyl-CoA. ATP + Acetyl-CoA + HCO3- <=> ADP + Orthophosphate + Malonyl-CoA (R00742, EC 6.4.1.2). Catalysed by acetyl-CoA carboxylase, biotin carboxylase subunit: Psuf_032160; acetyl-CoA carboxylase carboxyl transferase subunit beta: Psuf_025350; acetyl-CoA carboxylase biotin carboxyl carrier protein: Psuf_043480; acetyl-CoA/propionyl-CoA/long-chain acyl-CoA carboxylase, biotin carboxylase, biotin carboxyl carrier protein: Psuf_025590; acetyl-CoA/propionyl-CoA carboxylase carboxyl transferase subunit: Psuf_000270, Psuf_014590, Psuf_016750.
- Acetaldehyde <=> Acetate. Acetaldehyde + NAD+ + H2O <=> Acetate + NADH + H+ (R00710, EC 1.2.1.3). Catalysed by aldehyde dehydrogenase (NAD+): Psuf_004050, Psuf_023670, Psuf_025850.
- Acetate <=> Acetyl-CoA. ATP + Acetate + CoA <=> AMP + Diphosphate + Acetyl-CoA (R00235, EC 6.2.1.1). Catalysed by acetyl-CoA synthetase: acsA (Psuf_037310).
- Propanoyl-CoA + Acetyl-CoA <=> 2-Methylacetoacetyl-CoA. Propanoyl-CoA + Acetyl-CoA <=> CoA + 2-Methylacetoacetyl-CoA (R00927, EC 2.3.1.16). Catalysed by acetyl-CoA acyltransferase: atoB_2, Psuf_010940, fadA_1, fadA_2, fadA_3.
- cis-beta-D-Glucosyl-2-hydroxycinnamate <=> cis-2-Hydroxycinnamate. cis-beta-D-Glucosyl-2-hydroxycinnamate + H2O <=> cis-2-Hydroxycinnamate + D-Glucose (R04998, EC 3.2.1.21). Catalysed by beta-glucosidase: Psuf_017290, Psuf_017300, Psuf_053520, Psuf_057620, Psuf_060620, Psuf_084600, Psuf_084900, Psuf_086010, Psuf_086020; beta-glucosidase: Psuf_006010, Psuf_014410, Psuf_027870, Psuf_052680, Psuf_075630, Psuf_086920.
- Acetaldehyde <=> Acetate. Acetaldehyde + NADP+ + H2O <=> Acetate + NADPH + H+ (R00711, EC 1.2.1.-). Catalysed by aldehyde dehydrogenase: aldA (Psuf_068460), Psuf_079910.
- Malonyl-CoA <=> 3-Hydroxyhexadeca-4,6,8,10,12,14-hexaenoyl-[acp]. 8 Malonyl-CoA + 7 NADPH + 7 H+ + Acyl-carrier protein <=> 3-Hydroxyhexadeca-4,6,8,10,12,14-hexaenoyl-[acp] + 8 CoA + 8 CO2 + 6 H2O + 7 NADP+ (R11435). Catalysed by enediyne polyketide synthase: Psuf_058040, Psuf_070000.
- 3-Hydroxyhexadeca-4,6,8,10,12,14-hexaenoyl-[acp] <=> 1,3,5,7,9,11,13-Pentadecaheptaene. 3-Hydroxyhexadeca-4,6,8,10,12,14-hexaenoyl-[acp] <=> 1,3,5,7,9,11,13-Pentadecaheptaene + CO2 + Acyl-carrier protein (R11436). Catalysed by enediyne core biosynthesis thioesterase: Psuf_058030, Psuf_070010.
- Malonyl-CoA <=> Dodecanoyl-[acyl-carrier protein]. Malonyl-CoA + Acetyl-CoA <=> Dodecanoyl-[acyl-carrier protein] (R11671). Catalysed by 3-oxoacyl-[acyl-carrier protein] reductase: fabG_3 (Psuf_002160), Psuf_007180, fabG_6 (Psuf_010780), Psuf_012190, Psuf_027080, fabG_7 (Psuf_034240), Psuf_044610, fabG_8 (Psuf_059120), Psuf_074520, yjdA (Psuf_074750), Psuf_074770, Psuf_078710, fabG_12 (Psuf_090370), fabG_13 (Psuf_092940); [acyl-carrier-protein] S-malonyltransferase: Psuf_000540, Psuf_014550, Psuf_016370, Psuf_016540, Psuf_016630, Psuf_066750, Psuf_066830.
- L-Aspartate <=> Oxaloacetate. L-Aspartate + 2-Oxoglutarate <=> Oxaloacetate + L-Glutamate (R00355, EC 2.6.1.1). Catalysed by aspartate aminotransferase: Psuf_069230.
- Phosphoenolpyruvate + Glycerone <=> Pyruvate + Glycerone phosphate (R01012, EC 2.7.1.121). Catalysed by phosphoenolpyruvate---glycerone phosphotransferase subunit DhaK: dhaK_1 (Psuf_057530), dhaK_2 (Psuf_061180).
- Pyruvate <=> Phosphoenolpyruvate. ATP + Pyruvate + H2O <=> AMP + Phosphoenolpyruvate + Orthophosphate (R00199, EC 2.7.9.2). Catalysed by pyruvate, water dikinase: Psuf_068210.
- Pyruvate <=> Phosphoenolpyruvate. ATP + Pyruvate <=> ADP + Phosphoenolpyruvate (R00200, EC 2.7.1.40). Catalysed by pyruvate kinase: Psuf_057570.
- Pyruvate <=> Acetyl-CoA. Pyruvate + CoA + NAD+ <=> Acetyl-CoA + CO2 + NADH + H+ (R00209, EC 1.2.1.104). Catalysed by pyruvate dehydrogenase E1 component: aceE (Psuf_014370); dihydrolipoyl dehydrogenase: Psuf_013520, pdhD_2; pyruvate dehydrogenase E2 component (dihydrolipoyllysine-residue acetyltransferase): Psuf_013530.
- Pyruvate <=> Acetyl-CoA. 2 Reduced ferredoxin + Acetyl-CoA + CO2 + 2 H+ <=> 2 Oxidized ferredoxin + Pyruvate + CoA (R01196, EC 1.2.7.1, 1.2.7.11). Catalysed by pyruvate ferredoxin oxidoreductase alpha subunit: porA (Psuf_068710); pyruvate ferredoxin oxidoreductase beta subunit: Psuf_068700; pyruvate ferredoxin oxidoreductase gamma subunit: Psuf_068720; 2-oxoglutarate/2-oxoacid ferredoxin oxidoreductase subunit alpha: Psuf_027370; 2-oxoglutarate/2-oxoacid ferredoxin oxidoreductase subunit beta: Psuf_027380.
- Oxaloacetate <=> Phosphoenolpyruvate. GTP + Oxaloacetate <=> GDP + Phosphoenolpyruvate + CO2 (R00431, EC 4.1.1.32). Catalysed by phosphoenolpyruvate carboxykinase (GTP): pckA (Psuf_025280).
- Oxaloacetate <=> Phosphoenolpyruvate. ITP + Oxaloacetate <=> IDP + Phosphoenolpyruvate + CO2 (R00726, EC 4.1.1.32). Catalysed by phosphoenolpyruvate carboxykinase (GTP): pckA.
- 4-Coumarate <=> 4-Hydroxystyrene. 4-Coumarate <=> 4-Hydroxystyrene + CO2 (R02952, EC 4.1.1.102). Catalysed by flavin prenyltransferase: ubiX.
- Sinapyl alcohol <=> Syringyl lignin (R03919, EC 1.11.1.21). Catalysed by catalase-peroxidase: Psuf_035360, katG (Psuf_090510).
- Dopamine <=> 3,4-Dihydroxyphenylacetaldehyde. Dopamine + H2O + Oxygen <=> 3,4-Dihydroxyphenylacetaldehyde + Ammonia + Hydrogen peroxide (R04300, EC 1.4.3.21, 1.4.3.4). Catalysed by monoamine oxidase: Psuf_009390; primary-amine oxidase: Psuf_004010, Psuf_055110.
- 3-(4-Hydroxyphenyl)pyruvate <=> (S)-4-Hydroxymandelate. 3-(4-Hydroxyphenyl)pyruvate + Oxygen <=> (S)-4-Hydroxymandelate + CO2 (R06632, EC 1.13.11.46). Catalysed by 4-hydroxymandelate synthase: Psuf_064610.
- (S)-4-Hydroxymandelate <=> 4-Hydroxyphenylglyoxylate. (S)-4-Hydroxymandelate + Oxygen <=> 4-Hydroxyphenylglyoxylate + Hydrogen peroxide (R06633, EC 1.1.3.46). Catalysed by 4-hydroxymandelate oxidase: Psuf_064700, Psuf_086480.
- 4-Hydroxyphenylglyoxylate <=> L-4-Hydroxyphenylglycine. 4-Hydroxyphenylglyoxylate + L-Tyrosine <=> L-4-Hydroxyphenylglycine + 3-(4-Hydroxyphenyl)pyruvate (R06626, EC 2.6.1.103). Catalysed by (S)-3,5-dihydroxyphenylglycine transaminase: Psuf_064710.
- L-Tyrosine <=> 3-(4-Hydroxyphenyl)pyruvate. L-Tyrosine + 2-Oxoglutarate <=> 3-(4-Hydroxyphenyl)pyruvate + L-Glutamate (R00734, EC 2.6.1.1, 2.6.1.9). Catalysed by aspartate aminotransferase: Psuf_069230; histidinol-phosphate aminotransferase: pat, hisC.
- L-Tyrosine <=> 3,4-Dihydroxy-L-phenylalanine. L-Tyrosine + Hydrogen peroxide <=> 3,4-Dihydroxy-L-phenylalanine + H2O (R12611, EC 1.11.2.6). Catalysed by L-tyrosine peroxygenase: Psuf_065210.
- Coniferyl alcohol <=> Guaiacyl lignin (R02596, EC 1.11.1.21). Catalysed by catalase-peroxidase: Psuf_035360, katG.
- 4-Coumaryl alcohol <=> p-Hydroxyphenyl lignin (R04007, EC 1.11.1.21). Catalysed by catalase-peroxidase: Psuf_035360, katG.
- all-trans-Neurosporene <=> beta-Zeacarotene (R04801, EC 5.5.1.19). Catalysed by lycopene beta-cyclase: Psuf_068570.
- Isopentenyl diphosphate + Geranyl diphosphate <=> 2-cis,6-trans-Farnesyl diphosphate. Geranyl diphosphate + Isopentenyl diphosphate <=> 2-cis,6-trans-Farnesyl diphosphate + Diphosphate (R08528, EC 2.5.1.68). Catalysed by short-chain Z-isoprenyl diphosphate synthase: uppS (Psuf_025250).
- 2-cis,6-trans-Farnesyl diphosphate <=> trans,polycis-Polyprenyl diphosphate. 2-cis,6-trans-Farnesyl diphosphate + n Isopentenyl diphosphate <=> n Diphosphate + trans,polycis-Polyprenyl diphosphate (R09731, EC 2.5.1.88). Catalysed by trans,polycis-polyprenyl diphosphate synthase: uppS1 (Psuf_017140).
- Dimethylallyl diphosphate <=> tRNA containing 6-isopentenyladenosine. Dimethylallyl diphosphate + tRNA adenine <=> Diphosphate + tRNA containing 6-isopentenyladenosine (R01122, EC 2.5.1.75). Catalysed by tRNA dimethylallyltransferase: miaA (Psuf_051180).
- Dimethylallyl diphosphate <=> 1-Hydroxy-2-methyl-2-butenyl 4-diphosphate. Dimethylallyl diphosphate + 2 Oxidized ferredoxin + H2O <=> 1-Hydroxy-2-methyl-2-butenyl 4-diphosphate + 2 Reduced ferredoxin + 2 H+ (R08210, EC 1.17.7.4). Catalysed by 4-hydroxy-3-methylbut-2-en-1-yl diphosphate reductase: ispH.
- Chorismate <=> 3-[(1-Carboxyvinyl)oxy]benzoate. Chorismate <=> 3-[(1-Carboxyvinyl)oxy]benzoate + H2O (R10666, EC 4.2.1.151). Catalysed by chorismate dehydratase: mqnA (Psuf_036810).
- 3-[(1-Carboxyvinyl)oxy]benzoate <=> 6-Amino-6-deoxyfutalosine. S-Adenosyl-L-methionine + 3-[(1-Carboxyvinyl)oxy]benzoate + H2O <=> 6-Amino-6-deoxyfutalosine + L-Methionine + HCO3- (R10667, EC 2.5.1.120). Catalysed by aminodeoxyfutalosine synthase: Psuf_036350.
- Dehypoxanthine futalosine <=> Cyclic dehypoxanthine futalosine. Dehypoxanthine futalosine + S-Adenosyl-L-methionine <=> Cyclic dehypoxanthine futalosine + 5'-Deoxyadenosine + L-Methionine (R08588, EC 1.21.98.1). Catalysed by cyclic dehypoxanthinyl futalosine synthase: mqnC (Psuf_036910).
- Cyclic dehypoxanthine futalosine <=> 1,4-Dihydroxy-6-naphthoate. Cyclic dehypoxanthine futalosine <=> 1,4-Dihydroxy-6-naphthoate + Glycerone (R08589, EC 4.1.99.29). Catalysed by 5,8-dihydroxy-2-naphthoate synthase: mqnD (Psuf_037830).
- Menaquinone <=> Menaquinol. Menaquinone + H+ + NADH <=> Menaquinol + NAD+ (R02964, EC 1.6.5.2). Catalysed by NAD(P)H dehydrogenase (quinone): wrbA (Psuf_075260); NAD(P)H dehydrogenase (quinone): Psuf_014880, Psuf_077310.
- 6-Amino-6-deoxyfutalosine <=> Futalosine. 6-Amino-6-deoxyfutalosine + H2O <=> Futalosine + Ammonia (R10695, EC 3.5.4.40). Catalysed by aminodeoxyfutalosine deaminase: Psuf_058600, Psuf_062840.
- Futalosine <=> Dehypoxanthine futalosine. Futalosine + H2O <=> Dehypoxanthine futalosine + Hypoxanthine (R08587, EC 3.2.2.26). Catalysed by futalosine hydrolase: Psuf_037850.
- Isochorismate <=> (2S,3S)-2,3-Dihydro-2,3-dihydroxybenzoate. Isochorismate + H2O <=> (2S,3S)-2,3-Dihydro-2,3-dihydroxybenzoate + Pyruvate (R03037, EC 3.3.2.1). Catalysed by bifunctional isochorismate lyase / aryl carrier protein: Psuf_021160.
- (2S,3S)-2,3-Dihydro-2,3-dihydroxybenzoate <=> 2,3-Dihydroxybenzoate. (2S,3S)-2,3-Dihydro-2,3-dihydroxybenzoate + NAD+ <=> 2,3-Dihydroxybenzoate + NADH + H+ (R01505, EC 1.3.1.28). Catalysed by 2,3-dihydro-2,3-dihydroxybenzoate dehydrogenase: dhbA (Psuf_091100).
- 2,3-Dihydroxybenzoate <=> Enterochelin. 6 ATP + 3 2,3-Dihydroxybenzoate + 3 L-Serine <=> Enterochelin + 6 AMP + 6 Diphosphate (R07644, EC 6.3.2.14). Catalysed by bifunctional isochorismate lyase / aryl carrier protein: Psuf_021160; enterobactin synthetase component D / holo-[acyl-carrier protein] synthase: Psuf_016710; 2,3-dihydroxybenzoate---[aryl-carrier protein] ligase: entE (Psuf_021170); L-serine---[L-seryl-carrier protein] ligase: Psuf_021150.
- Phylloquinol <=> Phylloquinone. Phylloquinone + NADH + H+ <=> Phylloquinol + NAD+ (R03816, EC 1.6.5.2). Catalysed by NAD(P)H dehydrogenase (quinone): wrbA; NAD(P)H dehydrogenase (quinone): Psuf_014880, Psuf_077310.
- L-Valine <=> 3-Methyl-2-oxobutanoic acid. L-Valine + H2O + NAD+ <=> 3-Methyl-2-oxobutanoic acid + Ammonia + NADH + H+ (R01434, EC 1.4.1.23). Catalysed by valine dehydrogenase (NAD+): Psuf_034430.
- 2-Oxoglutarate <=> Succinyl-CoA. 2 Reduced ferredoxin + Succinyl-CoA + CO2 + 2 H+ <=> 2 Oxidized ferredoxin + 2-Oxoglutarate + CoA (R01197, EC 1.2.7.11, 1.2.7.3). Catalysed by 2-oxoglutarate/2-oxoacid ferredoxin oxidoreductase subunit alpha: Psuf_027370; 2-oxoglutarate/2-oxoacid ferredoxin oxidoreductase subunit beta: Psuf_027380.
- 2-Oxoglutarate <=> Succinyl-CoA. 2-Oxoglutarate + CoA + NAD+ <=> Succinyl-CoA + CO2 + NADH + H+ (R08549, EC 1.2.1.105). Catalysed by dihydrolipoyl dehydrogenase: Psuf_013520, pdhD_2; multifunctional 2-oxoglutarate metabolism enzyme: kgd (Psuf_044190).
- L-Glutamate <=> 2-Oxoglutarate. 2 L-Glutamate + NADP+ <=> L-Glutamine + 2-Oxoglutarate + NADPH + H+ (R00114, EC 1.4.1.13). Catalysed by glutamate synthase (NADPH) large chain: gltB (Psuf_057430); glutamate synthase (NADPH) small chain: gltD (Psuf_057440).
- L-Glutamate <=> L-Glutamyl 5-phosphate. ATP + L-Glutamate <=> ADP + L-Glutamyl 5-phosphate (R00239, EC 2.7.2.11). Catalysed by glutamate 5-kinase: proB (Psuf_039880).
- L-Glutamate <=> N-Acetyl-L-glutamate. Acetyl-CoA + L-Glutamate <=> CoA + N-Acetyl-L-glutamate (R00259, EC 2.3.1.1). Catalysed by amino-acid N-acetyltransferase: Psuf_042470; glutamate N-acetyltransferase / amino-acid N-acetyltransferase: argJ (Psuf_064370); N-acetylglutamate synthase: Psuf_024680.
- N-Acetyl-L-glutamate <=> N-Acetyl-L-glutamate 5-phosphate. ATP + N-Acetyl-L-glutamate <=> ADP + N-Acetyl-L-glutamate 5-phosphate (R02649, EC 2.7.2.8). Catalysed by acetylglutamate kinase: argB (Psuf_064380).
- Uroporphyrinogen I <=> Coproporphyrinogen I. Uroporphyrinogen I <=> Coproporphyrinogen I + 4 CO2 (R04972, EC 4.1.1.37). Catalysed by uroporphyrinogen decarboxylase: hemE.
- Coproporphyrinogen III <=> Coproporphyrin III. Coproporphyrinogen III + 3 Oxygen <=> Coproporphyrin III + 3 Hydrogen peroxide (R04178, EC 1.3.3.15). Catalysed by protoporphyrinogen/coproporphyrinogen III oxidase: hemY.
- Protoporphyrin <=> Magnesium protoporphyrin. ATP + Protoporphyrin + Magnesium cation + H2O <=> ADP + Orthophosphate + Magnesium protoporphyrin + 2 H+ (R03877, EC 6.6.1.1). Catalysed by magnesium chelatase subunit D: chlD (Psuf_062530); magnesium chelatase subunit I: chlI (Psuf_043990).
- Heme <=> Heme O. Heme + H2O + trans,trans-Farnesyl diphosphate <=> Heme O + Diphosphate (R07411, EC 2.5.1.141). Catalysed by heme o synthase: ctaB (Psuf_007450).
- Heme O <=> Heme A. Heme O + H2O + 2 Acceptor <=> Heme A + 2 Reduced acceptor (R07412, EC 1.17.99.9). Catalysed by heme a synthase: Psuf_007420.
- Heme <=> Biliverdin. Heme + 6 Reduced ferredoxin + 3 Oxygen + 6 H+ <=> Biliverdin + Fe2+ + CO + 6 Oxidized ferredoxin + 3 H2O (R11579, EC 1.14.15.20). Catalysed by heme oxygenase (biliverdin-producing, ferredoxin): Psuf_035500.
- 3-Phospho-D-glycerate <=> 3-Phospho-D-glyceroyl phosphate. ATP + 3-Phospho-D-glycerate <=> ADP + 3-Phospho-D-glyceroyl phosphate (R01512, EC 2.7.2.3). Catalysed by phosphoglycerate kinase: pgk (Psuf_007600).
- 3-Phospho-D-glycerate <=> 3-Phosphonooxypyruvate. 3-Phospho-D-glycerate + NAD+ <=> 3-Phosphonooxypyruvate + NADH + H+ (R01513, EC 1.1.1.95). Catalysed by D-3-phosphoglycerate dehydrogenase / 2-oxoglutarate reductase: Psuf_003050, Psuf_003610, Psuf_048040, serA_2 (Psuf_084360), Psuf_085850.
- L-Serine <=> Pyruvate. L-Serine <=> Pyruvate + Ammonia (R00220, EC 4.3.1.19). Catalysed by threonine dehydratase: ilvA_1 (Psuf_024330), ilvA_2 (Psuf_035990).
- O-Phospho-L-serine <=> 3-Phosphonooxypyruvate. O-Phospho-L-serine + 2-Oxoglutarate <=> 3-Phosphonooxypyruvate + L-Glutamate (R04173, EC 2.6.1.52). Catalysed by phosphoserine aminotransferase: Psuf_037980.
- L-Serine <=> L-Cysteine. L-Serine + Hydrogen sulfide <=> L-Cysteine + H2O (R00891, EC 4.2.1.22). Catalysed by cystathionine beta-synthase: Psuf_042700.
- L-Serine <=> L-Cystathionine. L-Serine + L-Homocysteine <=> L-Cystathionine + H2O (R01290, EC 4.2.1.22). Catalysed by cystathionine beta-synthase: Psuf_042700.
- L-Cystathionine <=> L-Cysteine. L-Cystathionine + H2O <=> L-Cysteine + Ammonia + 2-Oxobutanoate (R01001, EC 4.4.1.1). Catalysed by cystathionine gamma-lyase: cysA_1 (Psuf_048500).
- L-Homocysteine <=> L-Methionine. 5-Methyltetrahydrofolate + L-Homocysteine <=> Tetrahydrofolate + L-Methionine (R00946, EC 2.1.1.13). Catalysed by 5-methyltetrahydrofolate--homocysteine methyltransferase: Psuf_079720, Psuf_079730.
- 2-(2'-Methylthio)ethylmalic acid <=> 3-(2'-Methylthio)ethylmalic acid (R08620, EC 4.2.1.170). Catalysed by 3-isopropylmalate/(R)-2-methylmalate dehydratase large subunit: Psuf_048360.
- 2-Oxo-5-methylthiopentanoic acid <=> Homomethionine. 2-Oxo-5-methylthiopentanoic acid + L-Amino acid <=> Homomethionine + 2-Oxo acid (R08622, EC 2.6.1.-). Catalysed by branched-chain amino acid aminotransferase: Psuf_048080, ilvE2.
- L-Homocysteine <=> L-Methionine. 5-Methyltetrahydropteroyltri-L-glutamate + L-Homocysteine <=> Tetrahydropteroyltri-L-glutamate + L-Methionine (R04405, EC 2.1.1.14). Catalysed by 5-methyltetrahydropteroyltriglutamate--homocysteine methyltransferase: metE_2 (Psuf_035580), metE_3 (Psuf_066020), Psuf_082860, Psuf_082970.
- 2-Phospho-D-glycerate <=> Phosphoenolpyruvate. 2-Phospho-D-glycerate <=> Phosphoenolpyruvate + H2O (R00658, EC 4.2.1.11). Catalysed by enolase 1/2/3: eno1 (Psuf_042440).
- 2-Phospho-D-glycerate <=> 3-Phospho-D-glycerate (R01518, EC 5.4.2.11). Catalysed by 2,3-bisphosphoglycerate-dependent phosphoglycerate mutase: gpm (Psuf_027770); 2,3-bisphosphoglycerate-dependent phosphoglycerate mutase: Psuf_088780.
- Ammonia <=> L-Glutamine. L-Glutamine + H2O <=> L-Glutamate + Ammonia (R00256, EC 3.5.1.2, 6.3.5.5). Catalysed by carbamoyl-phosphate synthase large subunit: Psuf_063820, Psuf_063830; carbamoyl-phosphate synthase small subunit: carA; phosphoribosylformylglycinamidine synthase subunit PurQ / glutaminase: purL_1 (Psuf_034330).
- L-Proline <=> (S)-1-Pyrroline-5-carboxylate. L-Proline + NAD+ <=> (S)-1-Pyrroline-5-carboxylate + NADH + H+ (R01248, EC 1.5.1.2). Catalysed by pyrroline-5-carboxylate reductase: proC (Psuf_012600).
- L-Proline <=> (S)-1-Pyrroline-5-carboxylate. L-Proline + NADP+ <=> (S)-1-Pyrroline-5-carboxylate + NADPH + H+ (R01251, EC 1.5.1.2). Catalysed by pyrroline-5-carboxylate reductase: proC.
- L-Proline <=> (S)-1-Pyrroline-5-carboxylate. L-Proline + Quinone <=> (S)-1-Pyrroline-5-carboxylate + Hydroquinone (R01253, EC 1.5.5.2). Catalysed by proline dehydrogenase: putA_2 (Psuf_027690).
- ATP + Glycerol <=> ADP + sn-Glycerol 3-phosphate (R00847, EC 2.7.1.30). Catalysed by glycerol kinase: glpK_1 (Psuf_035910), glpK_2 (Psuf_035940), Psuf_093610.
- Links sn-Glycerol 3-phosphate and Glycerol. sn-Glycerol 3-phosphate + H2O <=> Glycerol + Orthophosphate (R00841, EC 3.1.3.21). Catalysed by glycerol-1-phosphatase: Psuf_064760.
- Links D-Glyceraldehyde and D-Glycerate. D-Glyceraldehyde + NAD+ + H2O <=> D-Glycerate + NADH + H+ (R01752, EC 1.2.1.3). Catalysed by aldehyde dehydrogenase (NAD+): Psuf_004050, Psuf_023670, Psuf_025850.
- CDP-diacylglycerol <=> Phosphatidylserine. CDP-diacylglycerol + L-Serine <=> CMP + Phosphatidylserine (R01800, EC 2.7.8.8). Catalysed by CDP-diacylglycerol---serine O-phosphatidyltransferase: Psuf_041560.
- Phosphatidylserine <=> Phosphatidylethanolamine. Phosphatidylserine <=> Phosphatidylethanolamine + CO2 (R02055, EC 4.1.1.65). Catalysed by phosphatidylserine decarboxylase: Psuf_041570.
- Phosphatidate <=> CDP-diacylglycerol. CTP + Phosphatidate <=> Diphosphate + CDP-diacylglycerol (R01799, EC 2.7.7.41). Catalysed by phosphatidate cytidylyltransferase: Psuf_049400.

The pathway described above: Biosynthesis of secondary metabolites - Phytohabitans suffuscus
KEGG pathway psuu01110
